One subsystem of B_wexlerae (DriesClose/Validation-PaRMMoSaHN), a genome-scale metabolic model of an organism or community that the file does not name: 10 reactions and 5 genes.

1. 3alpha-Hydroxy-5beta-cholanate:NAD+ oxidoreductase, EC 1.1.1.52
   NAD + Lithocholate ⇌ H+ + NADH + 3-Oxo-5beta-cholanate  (cytosol)
   Genes: KMAKEL_15475

2. 3,7,12-trioxo-5beta-cholanate dehydrogenase, EC 1.1.1.52
   NAD + Cholate ⇌ H+ + NADH + (5beta,7alpha,12alpha)-7,12-dihydroxy-3-oxocholan-24-oate  (cytosol)
   Genes: KMAKEL_15475

3. BAIAEUBSP-RXN, EC 1.1.1.395
   NAD + Choloyl-CoA ⇌ 2 H+ + NADH + 3-dehydrocholoyl-CoA  (cytosol)
   Genes: KMAKEL_15475

4. 3-dehydro-bile acid Δ4,6-reductase, EC 1.3.1.116
   H+ + NADH + 12alpha-Hydroxy-3-oxochola-4,6-dienoate → NAD + 12-alpha-hydroxy-3 oxochol-4-enoate  (cytosol)
   Genes: KMAKEL_20915 or KMAKEL_21550

5. rxn43871_c0, EC 1.3.1.114
   H+ + NADH + 12-alpha-hydroxy-3 oxochol-4-enoate → NAD + (5beta,12alpha)-12-hydroxy-3-oxocholan-24-oate  (cytosol)
   Genes: KMAKEL_19230 or KMAKEL_21520

6. 3alpha-hydroxycholanate dehydrogenase (NAD+) utilizing DCA, EC 1.1.1.52
   NAD + Deoxycholate ⇌ H+ + NADH + (5beta,12alpha)-12-hydroxy-3-oxocholan-24-oate  (cytosol)
   Genes: KMAKEL_15475

7. 3-hydroxy bile acid-CoA-ester 3-dehydrogenase, EC 1.1.1.395
   NAD + Chenodeoxycholoyl-CoA ⇌ 2 H+ + NADH + 3-dehydrochenodeoxycholoyl-CoA  (cytosol)
   Genes: KMAKEL_15475

8. 3-alpha hydroxysteroid dehydrogenase, NAD+ dependent, EC 1.1.1.52
   NAD [cytosol] + Cholate [extracellular space] ⇌ H+ [cytosol] + NADH [cytosol] + (5beta,7alpha,12alpha)-7,12-dihydroxy-3-oxocholan-24-oate [extracellular space]
   Genes: KMAKEL_15475

9. 3-dehydro-bile acid Δ4,6-reductase, EC 1.3.1.116
   H+ + NADH + 3-oxochol-4,6-dienoate-c0 → NAD + 3-oxochol-4-en-24-oate-c0  (cytosol)
   Genes: KMAKEL_20915 or KMAKEL_21550

10. 3-dehydro-bile acid Δ4,6-reductase, EC 1.3.1.114
   H+ + NADH + 3-oxochol-4-en-24-oate-c0 → NAD + 3-Oxo-5beta-cholanate  (cytosol)
   Genes: KMAKEL_19230 or KMAKEL_21520

Subsystem: bile acid 7beta-dehydroxylation